iCTH669 (jonathanrsr/ChE-411-Project): Fatty acid biosynthesis
Organism: an organism or community that the file does not name
6 reactions and 10 genes.
The model file names no subsystems; reactions are grouped by the subsystem or pathway that their identifiers have in BiGG, VMH, KEGG or MetaCyc, so a group may be only a fragment of its pathway.

1. 3-hydroxyacyl-[acyl-carrier-protein] dehydratase (n-C4:0) (3HAD40_1), EC 2.3.1.-, 2.3.1.85, 2.3.1.86, 4.2.1.58, 4.2.1.59
   R 3 Hydroxybutanoyl acyl carrier protein c <=> But 2 enoyl acyl carrier protein c + H2O_c  (cytosol)
   Genes: GenBank_beta__hydroxyacyl__acyl__carrier__protein_dehydratase_FabZ_Clo1313_0213
   KEGG R04428; MetaNetX MNXR7646

2. hexadecanoyl-[acyl-carrier protein] hydrolase (HDHL), EC 2.3.1.85, 3.1.2.14
   H2O_c + hexadecanoyl acp c => acyl carrier protein (ACP) + H plus c + Palmitate_c  (cytosol)
   KEGG R01706

3. Hexadecanoyl-[acyl-carrier protein]:malonyl-CoA C-acyltransferase(decarboxylating, oxoacyl- and enoyl-reducing) (HACPMCACT), EC 1.3.1.9, 2.3.1.86
   hexadecanoyl acp c + NAD_c <=> H plus c + NADH_c + 2E Hexadecenoyl acp c  (cytosol)
   Genes: GenBank_short__chain_dehydrogenase/reductase_SDR_Clo1313_0720
   KEGG R04969; MetaNetX MNXR1835

4. fatty acid synthase (FASOXST), EC 2.3.1.41, 2.3.1.179, 2.3.1.-
   H plus c + hexadecanoyl acp c + Malonyl acyl carrierprotein c => 3 Oxostearoyl acp c + acyl carrier protein (ACP) + CO2_c  (cytosol)
   Genes: GenBank_3__oxoacyl__acyl__carrier__protein_synthase_2_Clo1313_1285 or GenBank_Beta__ketoacyl_synthase_Clo1313_2097 or GenBank_3__oxoacyl__acyl__carrier__protein_synthase_III_Clo1313_1281 or GenBank_Beta__ketoacyl__acyl__carrier__protein_synthase_I_Clo1313_2100 or GenBank_Beta__ketoacyl__acyl__carrier__protein_synthase_I_Clo1313_2102
   KEGG R07762; MetaNetX MNXR36453

5. 3-oxoacyl-[acyl-carrier protein] reductase (3OAR18B), EC 1.1.1.100
   3 Oxostearoyl acp c + H plus c + NADPH_c <=> R 3 Hydroxyoctadecanoyl acyl carrierprotein c + NADP_c  (cytosol)
   Genes: GenBank_3__oxoacyl__acyl__carrier__protein_reductase_Clo1313_1283 or GenBank_short__chain_dehydrogenase/reductase_SDR_Clo1313_2272
   KEGG R07763; MetaNetX MNXR192

6. fatty acid synthase octadecanoylACP (FASOD), EC 1.3.1.-
   H plus c + NADH_c + trans octadec 2 enoyl acyl carrier protein c <=> NAD_c + Stearoyl acyl carrier protein c  (cytosol)
   Genes: GenBank_TIM__barrel_protein,_nifR3_family_Clo1313_0275
   KEGG R07765; MetaNetX MNXR1839